Endocytosis - Alteromonas sp. RW2A1
KEGG pathway altr04144
Organism: Alteromonas sp. RW2A1 (Prokaryotes > Bacteria > other Gammaproteobacteria > Alteromonas)
Derived from the reference map by orthology, which does not show that the pathway is active here.
Class: Cellular Processes > Transport and catabolism

Endocytosis is a mechanism for cells to remove ligands, nutrients, and plasma membrane (PM) proteins, and lipids from the cell surface, bringing them into the cell interior. Transmembrane proteins entering through clathrin-dependent endocytosis (CDE) have sequences in their cytoplasmic domains that bind to the APs (adaptor-related protein complexes) and enable their rapid removal from the PM. In addition to APs and clathrin, there are numerous accessory proteins including dynamin. Depending on the various proteins that enter the endosome membrane, these cargoes are sorted to distinct destinations. Some cargoes, such as nutrient receptors, are recycled back to the PM. Ubiquitylated membrane proteins, such as activated growth-factor receptors, are sorted into intraluminal vesicles and eventually end up in the lysosome lumen via multivesicular endosomes (MVEs). There are distinct mechanisms of clathrin-independent endocytosis (CIE) depending upon the cargo and the cell type.

## Genes
  BM528_15025: phospholipase [K01115; EC 3.1.4.4]
